Metabolic pathways - Kovacikia minuta (part 5 of 7)
KEGG pathway kov01100
Organism: Kovacikia minuta (Prokaryotes > Bacteria > Cyanobacteriota > Kovacikia)
Derived from the reference map by orthology, which does not show that the pathway is active here.

[Further reactions]
- 4-Hydroxybenzoate + all-trans-Polyprenyl diphosphate <=> 4-Hydroxy-3-polyprenylbenzoate. all-trans-Polyprenyl diphosphate + 4-Hydroxybenzoate <=> 4-Hydroxy-3-polyprenylbenzoate + Diphosphate (R05000, EC 2.5.1.39). Catalysed by 4-hydroxybenzoate polyprenyltransferase: K9N68_05395.
- 4-Hydroxy-3-polyprenylbenzoate <=> 2-Polyprenylphenol. 2-Polyprenylphenol + CO2 <=> 4-Hydroxy-3-polyprenylbenzoate (R04985, EC 4.1.1.98). Catalysed by 4-hydroxy-3-polyprenylbenzoate decarboxylase: K9N68_19195; flavin prenyltransferase: K9N68_07605.
- Xylitol <=> D-Xylulose. Xylitol + NAD+ <=> D-Xylulose + NADH + H+ (R01896, EC 1.1.1.14). Catalysed by L-iditol 2-dehydrogenase: K9N68_21370, K9N68_25475.
- D-Xylulose <=> D-Xylulose 5-phosphate. ATP + D-Xylulose <=> ADP + D-Xylulose 5-phosphate (R01639, EC 2.7.1.17). Catalysed by xylulokinase: xylB (K9N68_14940).
- 3-Oxoadipyl-CoA <=> Succinyl-CoA. Succinyl-CoA + Acetyl-CoA <=> CoA + 3-Oxoadipyl-CoA (R00829, EC 2.3.1.16). Catalysed by acetyl-CoA acyltransferase: K9N68_04305.
- Coproporphyrin III <=> Fe-coproporphyrin III. Fe-coproporphyrin III + 2 H+ <=> Coproporphyrin III + Fe2+ (R11329, EC 4.99.1.9). Catalysed by protoporphyrin/coproporphyrin ferrochelatase: hemH, K9N68_24425.
- L-Leucine <=> 4-Methyl-2-oxopentanoate. L-Leucine + 2-Oxoglutarate <=> 4-Methyl-2-oxopentanoate + L-Glutamate (R01090, EC 2.6.1.42). Catalysed by branched-chain amino acid aminotransferase: K9N68_09550.
- 4-Methyl-2-oxopentanoate + Thiamin diphosphate <=> 3-Methyl-1-hydroxybutyl-ThPP + CO2 (R07601, EC 1.2.4.4). Catalysed by 2-oxoisovalerate dehydrogenase E1 component: K9N68_31460.
- 3-Methyl-1-hydroxybutyl-ThPP + Enzyme N6-(lipoyl)lysine <=> [Dihydrolipoyllysine-residue (2-methylpropanoyl)transferase] S-(3-methylbutanoyl)dihydrolipoyllysine + Thiamin diphosphate (R07602, EC 1.2.4.4). Catalysed by 2-oxoisovalerate dehydrogenase E1 component: K9N68_31460.
- GDP-mannose <=> GDP-L-galactose (R00889, EC 5.1.3.18). Catalysed by GDP-D-mannose 3', 5'-epimerase: K9N68_11540.
- Isopenicillin N <=> Penicillin N (R04147, EC 5.1.1.17). Catalysed by isopenicillin-N epimerase: K9N68_00020.
- Oxaloacetate <=> L-Aspartate. L-Aspartate + 2-Oxoglutarate <=> Oxaloacetate + L-Glutamate (R00355, EC 2.6.1.1). Catalysed by aspartate aminotransferase: K9N68_24835.
- Anthraniloyl-CoA <=> 2-Methylquinolin-4-ol. Anthraniloyl-CoA + 2 Malonyl-CoA <=> 2-Methylquinolin-4-ol + 3 CO2 + 3 CoA (R12049, EC 2.3.1.-). Catalysed by acyl carrier protein: acpP (K9N68_00120).
- Indoleglycerol phosphate <=> Indole. Indoleglycerol phosphate <=> Indole + D-Glyceraldehyde 3-phosphate (R02340, EC 4.2.1.20). Catalysed by tryptophan synthase alpha chain: trpA; tryptophan synthase beta chain: trpB.
- Acetate <=> Acetyl-CoA. ATP + Acetate + CoA <=> AMP + Diphosphate + Acetyl-CoA (R00235, EC 6.2.1.1). Catalysed by acetyl-CoA synthetase: acs (K9N68_19240).
- L-Gulonate <=> L-Gulono-1,4-lactone. L-Gulono-1,4-lactone + H2O <=> L-Gulonate (R02933, EC 3.1.1.17). Catalysed by gluconolactonase: K9N68_21725.
- 3-Amino-2-oxopropyl phosphate <=> Pyridoxine phosphate. 3-Amino-2-oxopropyl phosphate + 1-Deoxy-D-xylulose 5-phosphate <=> Pyridoxine phosphate + Orthophosphate + 2 H2O (R05838, EC 2.6.99.2). Catalysed by pyridoxine 5-phosphate synthase: K9N68_16315.
- Pyridoxine phosphate <=> Pyridoxal phosphate. Pyridoxine phosphate + Oxygen <=> Hydrogen peroxide + Pyridoxal phosphate (R00278, EC 1.4.3.5). Catalysed by pyridoxamine 5'-phosphate oxidase: K9N68_10670.
- 2-Dehydro-3-deoxy-6-phospho-D-gluconate <=> D-Glyceraldehyde 3-phosphate + Pyruvate (R05605, EC 4.1.2.14). Catalysed by 2-dehydro-3-deoxyphosphogluconate aldolase / (4S)-4-hydroxy-2-oxoglutarate aldolase: K9N68_04955.
- Thiamin monophosphate <=> Thiamine. Thiamin monophosphate + H2O <=> Thiamine + Orthophosphate (R02135, EC 3.1.3.100). Catalysed by ribosome biogenesis GTPase / thiamine phosphate phosphatase: rsgA (K9N68_01685), rsgA (K9N68_27365).
- 3-Ureidopropionate <=> beta-Alanine. 3-Ureidopropionate + H2O <=> beta-Alanine + CO2 + Ammonia (R00905, EC 3.5.1.6). Catalysed by beta-ureidopropionase / N-carbamoyl-L-amino-acid hydrolase: K9N68_12515.
- (R)-3-Ureidoisobutyrate <=> (R)-3-Amino-2-methylpropanoate. (R)-3-Ureidoisobutyrate + H2O <=> (R)-3-Amino-2-methylpropanoate + CO2 + Ammonia (R04666, EC 3.5.1.6). Catalysed by beta-ureidopropionase / N-carbamoyl-L-amino-acid hydrolase: K9N68_12515.
- 5-Amino-6-(1-D-ribitylamino)uracil <=> 5-Amino-5-(4-hydroxybenzyl)-6-(D-ribitylimino)-5,6-dihydrouracil. 5-Amino-6-(1-D-ribitylamino)uracil + L-Tyrosine + S-Adenosyl-L-methionine <=> 5-Amino-5-(4-hydroxybenzyl)-6-(D-ribitylimino)-5,6-dihydrouracil + Iminoglycine + L-Methionine + 5'-Deoxyadenosine (R12161, EC 2.5.1.147). Catalysed by 5-amino-6-(D-ribitylamino)uracil---L-tyrosine 4-hydroxyphenyl transferase: cofH (K9N68_30215).
- 5-Amino-5-(4-hydroxybenzyl)-6-(D-ribitylimino)-5,6-dihydrouracil <=> 7,8-Didemethyl-8-hydroxy-5-deazariboflavin. 5-Amino-5-(4-hydroxybenzyl)-6-(D-ribitylimino)-5,6-dihydrouracil + S-Adenosyl-L-methionine <=> 7,8-Didemethyl-8-hydroxy-5-deazariboflavin + Ammonia + L-Methionine + 5'-Deoxyadenosine (R12162, EC 4.3.1.32). Catalysed by 7,8-didemethyl-8-hydroxy-5-deazariboflavin synthase: cofG (K9N68_32855).
- L-Threonine <=> 2-Oxobutanoate. L-Threonine <=> 2-Oxobutanoate + Ammonia (R00996, EC 4.3.1.19). Catalysed by threonine dehydratase: ilvA.
- 7,8-Dihydroneopterin 3'-triphosphate <=> 6-Pyruvoyltetrahydropterin. 7,8-Dihydroneopterin 3'-triphosphate <=> 6-Pyruvoyltetrahydropterin + Triphosphate (R04286, EC 4.2.3.12). Catalysed by 6-pyruvoyltetrahydropterin/6-carboxytetrahydropterin synthase: K9N68_19875, K9N68_26715.
- (2R)-O-Phospho-3-sulfolactate <=> (2R)-3-Sulfolactate. (2R)-O-Phospho-3-sulfolactate + H2O <=> (2R)-3-Sulfolactate + Orthophosphate (R05789, EC 3.1.3.71). Catalysed by 2-phosphosulfolactate phosphatase: K9N68_00305, K9N68_20450.
- (2R)-3-Sulfolactate <=> 3-Sulfopyruvate. (2R)-3-Sulfolactate + NAD+ <=> 3-Sulfopyruvate + NADH + H+ (R07136, EC 1.1.1.37). Catalysed by malate dehydrogenase: mdh.
- 3-Oxopropanoate <=> Acetyl-CoA. 3-Oxopropanoate + CoA + NAD+ <=> Acetyl-CoA + CO2 + NADH + H+ (R00705, EC 1.2.1.18, 1.2.1.27). Catalysed by malonate-semialdehyde dehydrogenase (acetylating) / methylmalonate-semialdehyde dehydrogenase: K9N68_22050.
- 3-Oxopropanoate <=> Acetyl-CoA. 3-Oxopropanoate + CoA + NADP+ <=> Acetyl-CoA + CO2 + NADPH + H+ (R00706, EC 1.2.1.18). Catalysed by malonate-semialdehyde dehydrogenase (acetylating) / methylmalonate-semialdehyde dehydrogenase: K9N68_22050.
- O-Phospho-L-homoserine <=> L-Threonine. O-Phospho-L-homoserine + H2O <=> L-Threonine + Orthophosphate (R01466, EC 4.2.3.1). Catalysed by threonine synthase: thrC (K9N68_12460), thrC (K9N68_28830).
- 8-Amino-7-(carboxyamino)nonanoate <=> Dethiobiotin. 8-Amino-7-(carboxyamino)nonanoate + ATP <=> Dethiobiotin + ADP + Orthophosphate (R12934, EC 6.3.3.3). Catalysed by dethiobiotin synthetase: bioD.
- D-Glucose 1-phosphate <=> CDP-glucose. CTP + D-Glucose 1-phosphate <=> Diphosphate + CDP-glucose (R00956, EC 2.7.7.33). Catalysed by glucose-1-phosphate cytidylyltransferase: rfbF (K9N68_11005).
- CDP-4-dehydro-6-deoxy-D-glucose <=> CDP-4-dehydro-3,6-dideoxy-D-glucose. CDP-4-dehydro-3,6-dideoxy-D-glucose + NAD+ + H2O <=> CDP-4-dehydro-6-deoxy-D-glucose + NADH + H+ (R03391, EC 1.17.1.1). Catalysed by CDP-4-dehydro-6-deoxyglucose reductase, E1: K9N68_31450.
- CDP-4-dehydro-6-deoxy-D-glucose <=> CDP-4-dehydro-3,6-dideoxy-D-glucose. CDP-4-dehydro-3,6-dideoxy-D-glucose + NADP+ + H2O <=> CDP-4-dehydro-6-deoxy-D-glucose + NADPH + H+ (R03392, EC 1.17.1.1). Catalysed by CDP-4-dehydro-6-deoxyglucose reductase, E1: K9N68_31450.
- L-Histidine <=> Hercynine. L-Histidine + 3 S-Adenosyl-L-methionine + H+ <=> Hercynine + 3 S-Adenosyl-L-homocysteine (R01169, EC 2.1.1.44). Catalysed by L-histidine Nalpha-methyltransferase: egtD (K9N68_14535).
- Decaprenol phosphate + UDP-N-acetyl-D-glucosamine <=> GlcNAc-pyrophosphoryldecaprenol. UDP-N-acetyl-D-glucosamine + Decaprenol phosphate <=> UMP + GlcNAc-pyrophosphoryldecaprenol (R12075, EC 2.7.8.35). Catalysed by UDP-GlcNAc:undecaprenyl-phosphate/decaprenyl-phosphate GlcNAc-1-phosphate transferase: K9N68_27865.
- 1D-myo-Inositol 3-phosphate <=> myo-Inositol. 1D-myo-Inositol 3-phosphate + H2O <=> myo-Inositol + Orthophosphate (R01187, EC 3.1.3.25). Catalysed by myo-inositol-1(or 4)-monophosphatase: K9N68_20800, K9N68_24845.
- (S)-Malate <=> Pyruvate + CO2. (S)-Malate + NADP+ <=> Pyruvate + CO2 + NADPH + H+ (R00216, EC 1.1.1.40). Catalysed by malate dehydrogenase (oxaloacetate-decarboxylating)(NADP+): K9N68_09450.
- UDP-alpha-D-galactose <=> UDP-glucose. UDP-glucose <=> UDP-alpha-D-galactose (R00291, EC 5.1.3.2). Catalysed by UDP-glucose 4-epimerase: galE (K9N68_11245).
- (S)-1-Pyrroline-5-carboxylate <=> L-Proline. L-Proline + NAD+ <=> (S)-1-Pyrroline-5-carboxylate + NADH + H+ (R01248, EC 1.5.1.2). Catalysed by pyrroline-5-carboxylate reductase: proC.
- 3-Phospho-D-glycerate <=> 3-Phosphonooxypyruvate. 3-Phospho-D-glycerate + NAD+ <=> 3-Phosphonooxypyruvate + NADH + H+ (R01513, EC 1.1.1.95). Catalysed by D-3-phosphoglycerate dehydrogenase / 2-oxoglutarate reductase: serA (K9N68_29520).
- Succinate semialdehyde <=> Succinate. Succinate semialdehyde + NAD+ + H2O <=> Succinate + NADH + H+ (R00713, EC 1.2.1.16). Catalysed by succinate-semialdehyde dehydrogenase / glutarate-semialdehyde dehydrogenase: K9N68_08145.
- Succinate semialdehyde <=> Succinate. Succinate semialdehyde + NADP+ + H2O <=> Succinate + NADPH + H+ (R00714, EC 1.2.1.16, 1.2.1.79). Catalysed by succinate-semialdehyde dehydrogenase / glutarate-semialdehyde dehydrogenase: K9N68_08145.
- L-Arogenate <=> L-Tyrosine. L-Arogenate + NADP+ <=> L-Tyrosine + CO2 + NADPH + H+ (R00733, EC 1.3.1.78). Catalysed by arogenate dehydrogenase (NADP+): K9N68_19390.
- alpha-D-Glucose 6-phosphate <=> D-Glucose 1-phosphate. D-Glucose 1-phosphate <=> alpha-D-Glucose 6-phosphate (R00959, EC 5.4.2.2). Catalysed by phosphoglucomutase: K9N68_09955, pgm.
- Phosphatidate <=> CDP-diacylglycerol. CTP + Phosphatidate <=> Diphosphate + CDP-diacylglycerol (R01799, EC 2.7.7.41). Catalysed by phosphatidate cytidylyltransferase: K9N68_11635.
- L-Arogenate <=> L-Phenylalanine. L-Arogenate <=> L-Phenylalanine + H2O + CO2 (R00691, EC 4.2.1.51). Catalysed by prephenate dehydratase: pheA.
- UDP-glucuronate <=> UDP-D-xylose. UDP-glucuronate <=> UDP-D-xylose + CO2 (R01384, EC 4.1.1.35). Catalysed by UDP-glucuronate decarboxylase: K9N68_10985, K9N68_10960.
- gamma-L-Glutamyl-L-cysteine <=> Glutathione. ATP + gamma-L-Glutamyl-L-cysteine + Glycine <=> ADP + Orthophosphate + Glutathione (R00497, EC 6.3.2.3). Catalysed by glutathione synthase: gshB (K9N68_11250).
- GDP-4-dehydro-6-deoxy-D-mannose <=> GDP-L-fucose. GDP-L-fucose + NADP+ <=> GDP-4-dehydro-6-deoxy-D-mannose + NADPH + H+ (R05692, EC 1.1.1.271). Catalysed by GDP-L-fucose synthase: K9N68_31435, K9N68_31445, K9N68_34730.
- UDP-N-acetyl-alpha-D-glucosamine <=> UDP-N-acetyl-D-mannosamine (R00420, EC 5.1.3.14). Catalysed by UDP-N-acetylglucosamine 2-epimerase (non-hydrolysing): wecB (K9N68_10650).
- Hexadecanoic acid <=> Palmitoyl-CoA. ATP + Hexadecanoic acid + CoA <=> AMP + Palmitoyl-CoA + Diphosphate (R01280, EC 6.2.1.3). Catalysed by long-chain-fatty-acid---CoA ligase: K9N68_04295.
- Ubiquinone + NADH + H+ => Ubiquinol + NAD+. Ubiquinone + NADH + H+ + 4 H+ <=> Ubiquinol + NAD+ + 4 H+ (R11945, EC 7.1.1.2). Catalysed by NAD(P)H-quinone oxidoreductase subunit 1: nuoH (K9N68_30885); NAD(P)H-quinone oxidoreductase subunit 2: K9N68_28145; NAD(P)H-quinone oxidoreductase subunit 3: ndhC (K9N68_06285); NAD(P)H-quinone oxidoreductase subunit 4: K9N68_02100, K9N68_07205, K9N68_19525; NAD(P)H-quinone oxidoreductase subunit 4L: nuoK (K9N68_30900); NAD(P)H-quinone oxidoreductase subunit 5: K9N68_00710, K9N68_07210, K9N68_19520; NAD(P)H-quinone oxidoreductase subunit 6: K9N68_30895; NAD(P)H-quinone oxidoreductase subunit H: K9N68_15970; NAD(P)H-quinone oxidoreductase subunit I: ndhI (K9N68_30890), ndhI (K9N68_36725); NAD(P)H-quinone oxidoreductase subunit J: K9N68_06295; NAD(P)H-quinone oxidoreductase subunit K: ndhK (K9N68_06290), nuoB (K9N68_28150); NAD(P)H-quinone oxidoreductase subunit M: K9N68_01670; NAD(P)H-quinone oxidoreductase subunit N: K9N68_26360.
- D-Ribose 5-phosphate <=> 5-Phospho-alpha-D-ribose 1-diphosphate. ATP + D-Ribose 5-phosphate <=> AMP + 5-Phospho-alpha-D-ribose 1-diphosphate (R01049, EC 2.7.6.1). Catalysed by ribose-phosphate pyrophosphokinase: K9N68_07270, K9N68_31375.
- Plastoquinol + Oxidized plastocyanin => Plastoquinone + Reduced plastocyanin. Plastoquinol + 2 Oxidized plastocyanin + 2 H+ <=> Plastoquinone + 2 Reduced plastocyanin + 4 H+ (R03817, EC 7.1.1.6). Catalysed by cytochrome b6-f complex iron-sulfur subunit: K9N68_06120, K9N68_23960.
- Plastoquinone + H2O => Plastoquinol + Oxygen. 2 H2O + 2 Plastoquinone + 4 hn <=> Oxygen + 2 Plastoquinol (R09503, EC 1.10.3.9). Catalysed by photosystem II P680 reaction center D1 protein: psbA (K9N68_18680), psbA (K9N68_19365), psbA (K9N68_21675), K9N68_22885, psbA (K9N68_32840), psbA (K9N68_36310); photosystem II P680 reaction center D2 protein: psbD (K9N68_21645), psbD (K9N68_22045), psbD (K9N68_26000).
- Reduced plastocyanin + Oxidized ferredoxin => Oxidized plastocyanin + Reduced ferredoxin. Reduced plastocyanin + Oxidized ferredoxin + hn <=> Oxidized plastocyanin + Reduced ferredoxin (R09542, EC 1.97.1.12). Catalysed by photosystem I P700 chlorophyll a apoprotein A1: psaA (K9N68_04470), psaA (K9N68_22880); photosystem I P700 chlorophyll a apoprotein A2: psaB (K9N68_04475), psaB (K9N68_22875); photosystem I iron-sulfur center: psaC (K9N68_00070).
- Malonyl-[acyl-carrier protein] + Hexadecanoyl-[acp] <=> 3-Oxostearoyl-[acp]. Hexadecanoyl-[acp] + Malonyl-[acyl-carrier protein] <=> 3-Oxostearoyl-[acp] + Acyl-carrier protein + CO2 (R07762, EC 2.3.1.179). Catalysed by 3-oxoacyl-[acyl-carrier-protein] synthase II: fabF, K9N68_26015.
- 3-Oxostearoyl-[acp] <=> (3R)-3-Hydroxyoctadecanoyl-[acyl-carrier protein]. 3-Oxostearoyl-[acp] + NADPH + H+ <=> (3R)-3-Hydroxyoctadecanoyl-[acyl-carrier protein] + NADP+ (R07763, EC 1.1.1.100). Catalysed by 3-oxoacyl-[acyl-carrier protein] reductase: fabG, K9N68_34875.
- (2E)-Octadecenoyl-[acp] <=> Octadecanoyl-[acyl-carrier protein]. (2E)-Octadecenoyl-[acp] + NADH + H+ <=> Octadecanoyl-[acyl-carrier protein] + NAD+ (R07765, EC 1.3.1.9). Catalysed by enoyl-[acyl-carrier protein] reductase I: fabI.
- Octanoic acid <=> [Lipoyl-carrier protein E2]-N6-octanoyl-L-lysine. ATP + Octanoic acid + Lipoyl-carrier protein E2 <=> [Lipoyl-carrier protein E2]-N6-octanoyl-L-lysine + AMP + Diphosphate (R12429, EC 6.3.1.20). Catalysed by lipoate---protein ligase: K9N68_15895.
- Retinol <=> Retinal. Retinol + NAD+ <=> Retinal + NADH + H+ (R02124, EC 1.1.1.1). Catalysed by S-(hydroxymethyl)glutathione dehydrogenase / alcohol dehydrogenase: K9N68_17525; alcohol dehydrogenase, propanol-preferring: K9N68_06060.
- beta-Carotene <=> Echinenone (R12179). Catalysed by beta-carotene ketolase (CrtO type): K9N68_30815.
- Echinenone <=> Canthaxanthin (R12180). Catalysed by beta-carotene ketolase (CrtO type): K9N68_30815.
- CoA <=> Acyl-carrier protein. CoA + Apo-[acyl-carrier protein] <=> Adenosine 3',5'-bisphosphate + Acyl-carrier protein (R01625, EC 2.7.8.-). Catalysed by 4'-phosphopantetheinyl transferase: K9N68_07615.
- Propanoyl-CoA <=> 2-Methylacetoacetyl-CoA. Propanoyl-CoA + Acetyl-CoA <=> CoA + 2-Methylacetoacetyl-CoA (R00927, EC 2.3.1.16). Catalysed by acetyl-CoA acyltransferase: K9N68_04305.
- 2,5-Dichloro-4-oxohex-2-enedioate <=> 2,5-Dichloro-carboxymethylenebut-2-en-4-olide. 2,5-Dichloro-carboxymethylenebut-2-en-4-olide + H2O <=> 2,5-Dichloro-4-oxohex-2-enedioate (R06835, EC 3.1.1.45). Catalysed by carboxymethylenebutenolidase: K9N68_07855, K9N68_23360, K9N68_28545.
- L-Glutamate <=> L-Glutamine. L-Glutamine + H2O <=> L-Glutamate + Ammonia (R00256, EC 3.5.1.2, 6.3.5.5). Catalysed by glutaminase: glsA (K9N68_01970), glsA (K9N68_17080); carbamoyl-phosphate synthase small subunit: carA; phosphoribosylformylglycinamidine synthase subunit PurQ / glutaminase: purQ.
- 2-Oxoglutarate <=> L-Glutamate. 2 L-Glutamate + NADP+ <=> L-Glutamine + 2-Oxoglutarate + NADPH + H+ (R00114, EC 1.4.1.13). Catalysed by glutamate synthase (NADPH) small chain: gltD.
- (4R)-4-Hydroxy-2-oxoglutarate <=> L-erythro-4-Hydroxyglutamate. L-erythro-4-Hydroxyglutamate + 2-Oxoglutarate <=> (4R)-4-Hydroxy-2-oxoglutarate + L-Glutamate (R05052, EC 2.6.1.1). Catalysed by aspartate aminotransferase: K9N68_24835.
- Glyoxylate <=> Glycolate. Glycolate + Acceptor <=> Glyoxylate + Reduced acceptor (R00476, EC 1.1.99.14). Catalysed by glycolate dehydrogenase FAD-linked subunit: glcD; glycolate dehydrogenase FAD-binding subunit: K9N68_18940, K9N68_18945; glycolate dehydrogenase iron-sulfur subunit: K9N68_18935.
- L-Serine + Glyoxylate <=> Glycine + Hydroxypyruvate. L-Serine + Pyruvate <=> Hydroxypyruvate + L-Alanine (R00585, EC 2.6.1.51). Catalysed by alanine-glyoxylate transaminase / serine-glyoxylate transaminase / serine-pyruvate transaminase: K9N68_25645.
- Glycine <=> L-2-Amino-3-oxobutanoic acid. Acetyl-CoA + Glycine <=> CoA + L-2-Amino-3-oxobutanoic acid (R00371, EC 2.3.1.29). Catalysed by glycine C-acetyltransferase: K9N68_10555, kbl (K9N68_37860).
- alpha-Aminopropiononitrile <=> Alanine. alpha-Aminopropiononitrile + 2 H2O <=> Alanine + Ammonia (R03542, EC 3.5.5.1). Catalysed by nitrilase: K9N68_02565.
- gamma-Amino-gamma-cyanobutanoate <=> Glutamate. gamma-Amino-gamma-cyanobutanoate + 2 H2O <=> Glutamate + Ammonia (R01887, EC 3.5.5.1). Catalysed by nitrilase: K9N68_02565.
- Acetate <=> Acetyl adenylate. ATP + Acetate <=> Diphosphate + Acetyl adenylate (R00316, EC 6.2.1.1). Catalysed by acetyl-CoA synthetase: acs.
- Acetyl adenylate <=> Acetyl-CoA. Acetyl adenylate + CoA <=> AMP + Acetyl-CoA (R00236, EC 6.2.1.1). Catalysed by acetyl-CoA synthetase: acs.
- Acetyl phosphate <=> Acetate. Acetyl phosphate + H2O <=> Acetate + Orthophosphate (R00317, EC 3.6.1.7). Catalysed by acylphosphatase: K9N68_10130.
- Pyruvate <=> Acetyl-CoA. Pyruvate + CoA + NAD+ <=> Acetyl-CoA + CO2 + NADH + H+ (R00209, EC 1.2.1.104). Catalysed by pyruvate dehydrogenase E1 component subunit alpha: pdhA (K9N68_03135); pyruvate dehydrogenase E1 component subunit beta: K9N68_16100.
- Pyruvate <=> Acetyl-CoA. Acetyl-CoA + Formate <=> CoA + Pyruvate (R00212, EC 2.3.1.54). Catalysed by formate C-acetyltransferase: pflB (K9N68_36220).
- Pyruvate <=> (R)-Lactate. (R)-Lactate + Acceptor <=> Pyruvate + Reduced acceptor (R00297, EC 1.1.99.6). Catalysed by D-lactate dehydrogenase: K9N68_16710.
- Pyruvate <=> (R)-Lactate. (R)-Lactate + NAD+ <=> Pyruvate + NADH + H+ (R00704, EC 1.1.1.28). Catalysed by D-lactate dehydrogenase: K9N68_29035.
- L-Cysteate <=> 3-Sulfopyruvate. L-Cysteate + 2-Oxoglutarate <=> 3-Sulfopyruvate + L-Glutamate (R02433, EC 2.6.1.1). Catalysed by aspartate aminotransferase: K9N68_24835.
- D-Alanine <=> D-Alanyl-D-alanine. ATP + 2 D-Alanine <=> ADP + Orthophosphate + D-Alanyl-D-alanine (R01150, EC 6.3.2.4). Catalysed by D-alanine-D-alanine ligase: K9N68_05450.
- Pyruvate <=> Mercaptopyruvate. Mercaptopyruvate + Thioredoxin <=> Hydrogen sulfide + Pyruvate + Thioredoxin disulfide (R03105, EC 2.8.1.2). Catalysed by thiosulfate/3-mercaptopyruvate sulfurtransferase: K9N68_10880, K9N68_34755.
- Pyruvate <=> Acetate. Pyruvate + Ubiquinone + H2O <=> Acetate + Ubiquinol + CO2 (R03145, EC 1.2.5.1). Catalysed by pyruvate dehydrogenase (quinone): poxB (K9N68_16705).
- 3-Sulfinylpyruvate <=> 3-Sulfino-L-alanine. 3-Sulfino-L-alanine + 2-Oxoglutarate <=> 3-Sulfinylpyruvate + L-Glutamate (R02619, EC 2.6.1.1). Catalysed by aspartate aminotransferase: K9N68_24835.
- L-Cysteine + [Enzyme]-cysteine <=> [Enzyme]-S-sulfanylcysteine. [Enzyme]-cysteine + L-Cysteine <=> [Enzyme]-S-sulfanylcysteine + L-Alanine (R07460, EC 2.8.1.7). Catalysed by cysteine desulfurase: K9N68_12535, K9N68_19230.
- Mercaptopyruvate <=> L-Cysteine. L-Cysteine + 2-Oxoglutarate <=> Mercaptopyruvate + Glutamate (R00896, EC 2.6.1.1). Catalysed by aspartate aminotransferase: K9N68_24835.
- Phosphoenolpyruvate <=> Pyruvate. Nucleoside triphosphate + Pyruvate <=> NDP + Phosphoenolpyruvate (R02320, EC 2.7.1.40). Catalysed by pyruvate kinase: pyk.
- Oxaloacetate <=> L-Aspartate. L-Aspartate + H2O + Oxygen <=> Oxaloacetate + Ammonia + Hydrogen peroxide (R00357, EC 1.4.3.16). Catalysed by L-aspartate oxidase: nadB.
- D-Glutamate <=> D-Glutamine. D-Glutamine + H2O <=> D-Glutamate + Ammonia (R01579, EC 3.5.1.2). Catalysed by glutaminase: glsA; phosphoribosylformylglycinamidine synthase subunit PurQ / glutaminase: purQ.
- trans,trans-Farnesyl diphosphate <=> Squalene. 2 trans,trans-Farnesyl diphosphate + NADPH + H+ <=> Squalene + 2 Diphosphate + NADP+ (R06223, EC 2.5.1.21). Catalysed by farnesyl-diphosphate farnesyltransferase: K9N68_21530.
- 5'-Methylthioadenosine <=> 5'-S-Methyl-5'-thioinosine. 5'-Methylthioadenosine + H2O <=> 5'-S-Methyl-5'-thioinosine + Ammonia (R09660, EC 3.5.4.31). Catalysed by 5-methylthioadenosine/S-adenosylhomocysteine deaminase: K9N68_22070.
- (S)-Methylmalonate semialdehyde <=> Propanoyl-CoA. (S)-Methylmalonate semialdehyde + CoA + NAD+ <=> Propanoyl-CoA + CO2 + NADH + H+ (R00935, EC 1.2.1.27). Catalysed by malonate-semialdehyde dehydrogenase (acetylating) / methylmalonate-semialdehyde dehydrogenase: K9N68_22050.
- Phenylpyruvate <=> 2-Hydroxyphenylacetate. Phenylpyruvate + Oxygen <=> 2-Hydroxyphenylacetate + CO2 (R01372, EC 1.13.11.27). Catalysed by 4-hydroxyphenylpyruvate dioxygenase: hppD.
- Phenylpyruvate <=> 2-Hydroxy-3-phenylpropenoate (R01378, EC 5.3.2.1). Catalysed by phenylpyruvate tautomerase: K9N68_19150.
- 2-Phenylacetamide <=> Phenylacetic acid. 2-Phenylacetamide + H2O <=> Phenylacetic acid + Ammonia (R02540, EC 3.5.1.4). Catalysed by amidase: K9N68_09915, K9N68_12825, K9N68_32760.
- L-Phenylalanine <=> 2-Phenylacetamide. L-Phenylalanine + Oxygen <=> 2-Phenylacetamide + CO2 (R00698, EC 1.11.1.21). Catalysed by catalase-peroxidase: katG (K9N68_36495).
- 3-(4-Hydroxyphenyl)pyruvate <=> 2-Hydroxy-3-(4-hydroxyphenyl)propenoate (R03342, EC 5.3.2.1). Catalysed by phenylpyruvate tautomerase: K9N68_19150.
- Mandelonitrile <=> Prunasin. Prunasin + H2O <=> Mandelonitrile + D-Glucose (R02558, EC 3.2.1.21). Catalysed by beta-glucosidase: K9N68_02460; beta-glucosidase: K9N68_28815.
- Prunasin <=> Amygdalin. Prunasin + D-Glucose <=> Amygdalin + H2O (R02985, EC 3.2.1.21). Catalysed by beta-glucosidase: K9N68_02460; beta-glucosidase: K9N68_28815.
- Quercetin <=> Isoquercitrin. Isoquercitrin + H2O <=> Quercetin + beta-D-Glucose (R13065, EC 3.2.1.21). Catalysed by beta-glucosidase: K9N68_02460; beta-glucosidase: K9N68_28815.
- 4-Coumaryl alcohol <=> p-Hydroxyphenyl lignin (R04007, EC 1.11.1.21). Catalysed by catalase-peroxidase: katG.
- Coniferyl alcohol <=> Guaiacyl lignin (R02596, EC 1.11.1.21). Catalysed by catalase-peroxidase: katG.
- Sinapyl alcohol <=> Syringyl lignin (R03919, EC 1.11.1.21). Catalysed by catalase-peroxidase: katG.
- Itaconate <=> Itaconyl-CoA. ATP + Itaconate + CoA <=> ADP + Orthophosphate + Itaconyl-CoA (R02404, EC 6.2.1.5). Catalysed by succinyl-CoA synthetase alpha subunit: K9N68_21580; succinyl-CoA synthetase beta subunit: K9N68_25080.
- D-Fructose 6-phosphate <=> D-Fructose 1,6-bisphosphate. Diphosphate + D-Fructose 6-phosphate <=> Orthophosphate + D-Fructose 1,6-bisphosphate (R00764, EC 2.7.1.90). Catalysed by ATP-dependent phosphofructokinase / diphosphate-dependent phosphofructokinase: K9N68_32790.
- D-Ribulose 5-phosphate <=> D-Ribulose. ATP + D-Ribulose <=> ADP + D-Ribulose 5-phosphate (R01526, EC 2.7.1.47). Catalysed by D-ribulokinase: K9N68_16130.
- GTP <=> Guanosine 3'-diphosphate 5'-triphosphate. ATP + GTP <=> AMP + Guanosine 3'-diphosphate 5'-triphosphate (R00429, EC 2.7.6.5). Catalysed by GTP diphosphokinase / guanosine-3',5'-bis(diphosphate) 3'-diphosphatase: K9N68_32225.
- Guanosine 3'-diphosphate 5'-triphosphate <=> Guanosine 3',5'-bis(diphosphate). Guanosine 3'-diphosphate 5'-triphosphate + H2O <=> Guanosine 3',5'-bis(diphosphate) + Orthophosphate (R03409, EC 3.6.1.11, 3.6.1.40). Catalysed by exopolyphosphatase / guanosine-5'-triphosphate,3'-diphosphate pyrophosphatase: K9N68_24235.
- Guanosine 3',5'-bis(diphosphate) <=> GDP. Guanosine 3',5'-bis(diphosphate) + H2O <=> GDP + Diphosphate (R00336, EC 3.1.7.2). Catalysed by GTP diphosphokinase / guanosine-3',5'-bis(diphosphate) 3'-diphosphatase: K9N68_32225.
- GDP <=> GTP. GTP + Pyruvate <=> GDP + Phosphoenolpyruvate (R00430, EC 2.7.1.40). Catalysed by pyruvate kinase: pyk.
- GTP <=> 3',5'-Cyclic GMP. GTP <=> 3',5'-Cyclic GMP + Diphosphate (R00434, EC 4.6.1.1). Catalysed by adenylate cyclase: K9N68_09225, K9N68_18535, K9N68_18540, K9N68_18665, K9N68_22190, K9N68_26170, K9N68_26950, K9N68_27910, K9N68_34825.
- Xanthosine 5'-phosphate <=> Xanthosine. Xanthosine 5'-phosphate + H2O <=> Xanthosine + Orthophosphate (R02719, EC 3.1.3.5). Catalysed by 5'-nucleotidase: K9N68_16530; 5'/3'-nucleotidase: surE.
- GTP <=> dGTP. dGTP + Thioredoxin disulfide + H2O <=> GTP + Thioredoxin (R02020, EC 1.17.4.2). Catalysed by ribonucleotide reductase, class II: nrdJ (K9N68_17595).
- dGTP <=> dGMP. dGTP + H2O <=> dGMP + Diphosphate (R01855, EC 3.6.1.-). Catalysed by XTP/dITP diphosphohydrolase: rdgB (K9N68_33055).
- Deoxyguanosine <=> dGMP. dGMP + H2O <=> Deoxyguanosine + Orthophosphate (R01968, EC 3.1.3.5). Catalysed by 5'-nucleotidase: K9N68_16530; 5'/3'-nucleotidase: surE.
- Tetrahydrofolate <=> 10-Formyltetrahydrofolate. 10-Formyltetrahydrofolate + H2O <=> Formate + Tetrahydrofolate (R00944, EC 3.5.1.10). Catalysed by formyltetrahydrofolate deformylase: purU (K9N68_12670).
- Folinic acid <=> 5,10-Methenyltetrahydrofolate. ATP + Folinic acid + H+ <=> ADP + Orthophosphate + 5,10-Methenyltetrahydrofolate (R02301, EC 6.3.3.2). Catalysed by 5-formyltetrahydrofolate cyclo-ligase: K9N68_24535.
- Tetrahydrofolate <=> 10-Formyltetrahydrofolate. L-Methionyl-tRNA + 10-Formyltetrahydrofolate <=> Tetrahydrofolate + N-Formylmethionyl-tRNA (R03940, EC 2.1.2.9). Catalysed by methionyl-tRNA formyltransferase: fmt (K9N68_30560).
- Tetrahydrofolate <=> 5,10-Methenyltetrahydrofolate. 5'-Phosphoribosylglycinamide + 5,10-Methenyltetrahydrofolate + H2O <=> 5'-Phosphoribosyl-N-formylglycinamide + Tetrahydrofolate (R04326, EC 2.1.2.2). Catalysed by phosphoribosylglycinamide formyltransferase 1: purN.
- L-Methionine <=> Methanethiol. O-Acetyl-L-homoserine + Methanethiol <=> L-Methionine + Acetate (R00651, EC 2.5.1.49). Catalysed by O-acetylhomoserine (thiol)-lyase: K9N68_34555.
- Thiosulfate <=> Sulfite. Thiosulfate + Cyanide ion <=> Sulfite + Thiocyanate (R01931, EC 2.8.1.1). Catalysed by thiosulfate/3-mercaptopyruvate sulfurtransferase: K9N68_10880, K9N68_34755.
- Sulfate <=> Adenylyl sulfate. ADP + Sulfate <=> Orthophosphate + Adenylyl sulfate (R00530, EC 2.7.7.5). Catalysed by sulfate adenylyltransferase (ADP) / ATP adenylyltransferase: K9N68_01540.
- Adenylyl sulfate <=> P1,P4-Bis(5'-adenosyl)tetraphosphate. Adenylyl sulfate + ATP <=> Sulfate + P1,P4-Bis(5'-adenosyl)tetraphosphate (R01618, EC 2.7.7.53). Catalysed by sulfate adenylyltransferase (ADP) / ATP adenylyltransferase: K9N68_01540.
- Adenosine <=> Adenine. Adenosine + Orthophosphate <=> Adenine + alpha-D-Ribose 1-phosphate (R01561, EC 2.4.2.1). Catalysed by purine-nucleoside/S-methyl-5'-thioadenosine phosphorylase / adenosine deaminase: pgeF.
- AMP <=> Adenine. AMP + Diphosphate <=> Adenine + 5-Phospho-alpha-D-ribose 1-diphosphate (R00190, EC 2.4.2.7). Catalysed by adenine phosphoribosyltransferase: K9N68_16430.
- P1,P4-Bis(5'-adenosyl)tetraphosphate <=> ADP. ADP + ATP <=> Orthophosphate + P1,P4-Bis(5'-adenosyl)tetraphosphate (R00126, EC 2.7.7.53). Catalysed by sulfate adenylyltransferase (ADP) / ATP adenylyltransferase: K9N68_01540.
- ATP <=> 3',5'-Cyclic AMP. ATP <=> 3',5'-Cyclic AMP + Diphosphate (R00089, EC 4.6.1.1). Catalysed by adenylate cyclase: K9N68_09225, K9N68_18535, K9N68_18540, K9N68_18665, K9N68_22190, K9N68_26170, K9N68_26950, K9N68_27910, K9N68_34825.
- 3',5'-Cyclic AMP <=> AMP. 3',5'-Cyclic AMP + H2O <=> AMP (R00191, EC 3.1.4.53). Catalysed by 3',5'-cyclic-AMP phosphodiesterase: cpdA (K9N68_19770).
- ATP <=> dATP. dATP + Thioredoxin disulfide + H2O <=> ATP + Thioredoxin (R02014, EC 1.17.4.2). Catalysed by ribonucleotide reductase, class II: nrdJ.
- dATP <=> dADP. dATP + Pyruvate <=> dADP + Phosphoenolpyruvate (R01138, EC 2.7.1.40). Catalysed by pyruvate kinase: pyk.
- dADP <=> dAMP. ATP + dAMP <=> ADP + dADP (R01547, EC 2.7.4.3). Catalysed by adenylate kinase: K9N68_26260.
